Pathway: Monobactam biosynthesis - Pseudomonas sp. MPC6
KEGG pathway psmp00261
Organism: Pseudomonas sp. MPC6
Derived from the reference map by orthology, which does not show that the pathway is active here.
Only part of this genome's gene assignments is listed here.
Class: Metabolism > Biosynthesis of other secondary metabolites

Monobactams are beta-lactam antibiotics containing a monocyclic beta-lactam nucleus, which is structurally different from penicillin and cephalosporin core structures with another fused ring. This diagram shows biosynthesis of nocardicin A, a naturally occurring monobactam, via the pentapeptide formed by condensation of L-4-hydroxyphenylglycine (L-pHPG), L-arginine and L-serine. Other naturally occurring monobactams are also shown but the biosynthetic pathway is not yet fully characterized. Sulfazecin and other 3-aminomonobactamic acid derivatives are derived from serine or threonine, and tabtoxinine-beta-lactam is a phytotoxin. Aztreonam, a synthetic monobactam originally isolated as SQ 26,180 from Chromobacterium violaceum, is the first clinically used monobactam.

Reactions:
Sulfate => Adenylyl sulfate. ATP + Sulfate <=> Diphosphate + Adenylyl sulfate (R00529, EC 2.7.7.4). Catalysed by sulfate adenylyltransferase subunit 2: cysD (ELQ88_29580).
